AGORA2 Acinetobacter calcoaceticus ANC 3811: Purine catabolism
Organism: Acinetobacter calcoaceticus ANC 3811
13 reactions and 22 genes.

- 5-amino-1-(5-phospho-D-ribosyl)imidazole-4-carboxylate + H+ => 5-amino-1-(5-phospho-D-ribosyl)imidazole + CO2 in the cytosol. 5aizc decarboxylase (EC 4.1.1.21), encoded by (F935_RS15315 and F935_RS15320) or F935_RS15315 or F935_RS15320. MetaNetX MNXR81638.
- 5-Hydroxyisourate + H2O <=> 5-Hydroxy-2-oxo-4-ureido-2,5-dihydro-1H-imidazole-5-carboxylate + H+ in the cytosol. 5-Hydroxyisourate amidohydrolase, encoded by F935_RS09750 or F935_RS10195 or WP_003652801.1.
- Adenosine + H2O + H+ => Inosine + Ammonium in the cytosol. Adenosine Deaminase (EC 3.5.4.4), encoded by WP_016139171.1 or WP_016138798.1 or F935_RS09875 or F935_RS11995. Rhea 24411; KEGG R01560; MetaNetX MNXR95432.
- Inosine + phosphate <=> Hypoxanthine + alpha-D-Ribose 1-phosphate in the cytosol. Purine-Nucleoside Phosphorylase (Inosine) (EC 2.4.2.1, 2.4.2.15), encoded by F935_RS15720. Rhea 27649; KEGG R01863; MetaNetX MNXR103347.
- Deoxyinosine + phosphate <=> 2-Deoxy-D-ribose 1-phosphate + Hypoxanthine in the cytosol. Purine-Nucleoside Phosphorylase (Deoxyinosine) (EC 2.4.2.1, 2.4.2.4), encoded by F935_RS15720. Rhea 27753; KEGG R02748; MetaNetX MNXR103348.
- 2-deoxyadenosine + phosphate <=> 2-Deoxy-D-ribose 1-phosphate + Adenine in the cytosol. Purine-Nucleoside Phosphorylase (Deoxyadenosine) (EC 2.4.2.1), encoded by F935_RS15720. Rhea 27745; KEGG R02557; MetaNetX MNXR103344.
- Deoxyguanosine + phosphate <=> 2-Deoxy-D-ribose 1-phosphate + Guanine in the cytosol. Purine-Nucleoside Phosphorylase (Deoxyguanosine) (EC 2.4.2.1, 2.4.2.4), encoded by F935_RS15720. Rhea 27741; KEGG R01969; MetaNetX MNXR103346.
- Guanine + H2O + H+ => Ammonium + Xanthine in the cytosol. Guanine Deaminase (EC 3.5.4.3), encoded by (F935_RS15360 or WP_016139723.1) or (F935_RS11995 or WP_016138798.1 or WP_016139171.1 or F935_RS09875). Rhea 14668; KEGG R01676; MetaNetX MNXR100464.
- 5-Phospho-alpha-D-ribose 1-diphosphate + Xanthine => Diphosphate + Xanthosine 5-phosphate in the cytosol. xanthine phosphoribosyltransferase (EC 2.4.2.22, 2.4.2.8), encoded by F935_RS15365 or (WP_016140128.1 or F935_RS17790). KEGG R02142; MetaNetX MNXR105243.
- Guanosine + phosphate <=> Guanine + alpha-D-Ribose 1-phosphate in the cytosol. Purine-Nucleoside Phosphorylase (Guanosine) (EC 2.4.2.1, 2.4.2.15), encoded by F935_RS15720. Rhea 13236; KEGG R02147; MetaNetX MNXR103345.
- Adenosine + H2O => Adenine + D-ribose in the cytosol. adenosine hydrolase (EC 3.2.2.8), encoded by F935_RS02785 or WP_016137506.1. MetaNetX MNXR68287.
- allantoate + H2O <=> (-)-Ureidoglycolate + Urea in the cytosol. Allantoate amidinohydrolase (EC 3.5.3.4), encoded by (F935_RS16020 or WP_016139838.1) or WP_035366359.1. MetaNetX MNXR665.
- H2O + IMP => Inosine + phosphate in the cytosol. 5-Nucleotidase (IMP) (EC 3.1.3.5, 3.1.3.99), encoded by F935_RS00255 or F935_RS06245. Rhea 27721; KEGG R01126; MetaNetX MNXR102030.